Glutathione metabolism in an organism or community that the file does not name
Subsystem of bin59.mdl (vicru93/Community-scale-metabolic-modelling-in-AD), a genome-scale metabolic model of an organism or community that the file does not name. It holds 3 reactions and 3 genes.
The model file names no subsystems; reactions are grouped by the subsystem or pathway that their identifiers have in BiGG, VMH, KEGG or MetaCyc, so a group may be only a fragment of its pathway.

1. Glutathione:hydrogen-peroxide oxidoreductase (rxn00205_c0), EC 1.11.1.9
   H2O2 + 2 GSH => 2 H2O + Oxidized glutathione  (cytosol)
   Genes: bin59.fa_assembly.RAST.CDS.1196

2. glutathione gamma-glutamylaminopeptidase (rxn00350_c0), EC 3.4.19.13, 2.3.2.2
   H2O + GSH => L-Glutamate + Cys-Gly  (cytosol)

3. L-cysteinylglycine dipeptidase (rxn00650_c0), EC 3.4.11.2, 3.4.11.1, 3.4.11.23, 3.4.13.18, 3.4.13.-
   H2O + Cys-Gly <=> Glycine + L-Cysteine  (cytosol)
   Genes: bin59.fa_assembly.RAST.CDS.958 and bin59.fa_assembly.RAST.CDS.958_mRNA

Genes: bin59.fa_assembly.RAST.CDS.958, bin59.fa_assembly.RAST.CDS.958_mRNA, bin59.fa_assembly.RAST.CDS.1196